A KEGG organism pathway
Organism: Nocardioides aromaticivorans (Prokaryotes > Bacteria > Actinomycetota > Nocardioides)
Projected from a reference pathway through KEGG orthologs, so not all of it need apply to this organism.

## Reaction sequence 1
1) IMP => Xanthosine 5'-phosphate. IMP + NAD+ + H2O <=> Xanthosine 5'-phosphate + NADH + H+ (R01130, EC 1.1.1.205). Catalysed by IMP dehydrogenase: CFH99_19340, CFH99_19385.
2) Xanthosine 5'-phosphate => GMP. ATP + Xanthosine 5'-phosphate + Ammonia <=> AMP + Diphosphate + GMP (R01230, EC 6.3.5.2). Catalysed by GMP synthase (glutamine-hydrolysing): CFH99_19260. Alternatively: ATP + Xanthosine 5'-phosphate + L-Glutamine + H2O <=> AMP + Diphosphate + GMP + L-Glutamate (R01231, EC 6.3.5.2). Catalysed by GMP synthase (glutamine-hydrolysing): CFH99_19260.
3) GMP <=> GDP. ATP + GMP <=> ADP + GDP (R00332, EC 2.7.4.8). Catalysed by guanylate kinase: CFH99_13730.
4) GDP <=> GTP. ATP + GDP <=> ADP + GTP (R00330, EC 2.7.4.6). Catalysed by nucleoside-diphosphate kinase: CFH99_18100.

## Reaction sequence 2
1) UMP <=> UDP. ATP + UMP <=> ADP + UDP (R00158, EC 2.7.4.22). Catalysed by uridylate kinase: CFH99_16955.
2) UDP <=> UTP. ATP + UDP <=> ADP + UTP (R00156, EC 2.7.4.6). Catalysed by nucleoside-diphosphate kinase: CFH99_18100.
3) UTP => CTP. ATP + UTP + Ammonia <=> ADP + Orthophosphate + CTP (R00571, EC 6.3.4.2). Catalysed by CTP synthase: CFH99_11930. Alternatively: ATP + UTP + L-Glutamine + H2O <=> ADP + Orthophosphate + CTP + L-Glutamate (R00573, EC 6.3.4.2). Catalysed by CTP synthase: CFH99_11930.
4) CTP <=> CDP. ATP + CDP <=> ADP + CTP (R00570, EC 2.7.4.6). Catalysed by nucleoside-diphosphate kinase: CFH99_18100.

## Reaction sequence 3 (genes listed for only part of it)
1) AMP => IMP. Reaction R00181. No gene is listed for this step.
2) IMP => Inosine. IMP + H2O <=> Inosine + Orthophosphate (R01126, EC 3.1.3.5). Catalysed by 5'-nucleotidase: CFH99_14465; 5'/3'-nucleotidase: CFH99_17725.
3) From the substrate of step 1: AMP => Adenosine. AMP + H2O <=> Adenosine + Orthophosphate (R00183, EC 3.1.3.5). Catalysed by 5'-nucleotidase: CFH99_14465; 5'/3'-nucleotidase: CFH99_17725.
4) Adenosine => Inosine. Adenosine + H2O <=> Inosine + Ammonia (R01560, EC 3.5.4.4). Catalysed by adenosine deaminase: CFH99_03675, CFH99_18835; purine-nucleoside/S-methyl-5'-thioadenosine phosphorylase / adenosine deaminase: CFH99_10750.
5) Inosine <=> Hypoxanthine. Inosine + Orthophosphate <=> Hypoxanthine + alpha-D-Ribose 1-phosphate (R01863, EC 2.4.2.1). Catalysed by purine-nucleoside phosphorylase: CFH99_18700; purine-nucleoside/S-methyl-5'-thioadenosine phosphorylase / adenosine deaminase: CFH99_10750; purine/pyrimidine-nucleoside phosphorylase: CFH99_05780.
6) Hypoxanthine => Xanthine. Hypoxanthine + NAD+ + H2O <=> Xanthine + NADH + H+ (R01768, EC 1.17.1.4). Catalysed by xanthine dehydrogenase small subunit: CFH99_02310; xanthine dehydrogenase large subunit: xdhB (CFH99_02305).
7) Xanthine => Urate. Xanthine + NAD+ + H2O <=> Urate + NADH + H+ (R02103, EC 1.17.1.4). Catalysed by xanthine dehydrogenase small subunit: CFH99_02310; xanthine dehydrogenase large subunit: xdhB.

## Reaction sequence 4
1) IMP => N6-(1,2-Dicarboxyethyl)-AMP. GTP + IMP + L-Aspartate <=> GDP + Orthophosphate + N6-(1,2-Dicarboxyethyl)-AMP (R01135, EC 6.3.4.4). Catalysed by adenylosuccinate synthase: CFH99_21175.
2) N6-(1,2-Dicarboxyethyl)-AMP => AMP. N6-(1,2-Dicarboxyethyl)-AMP <=> Fumarate + AMP (R01083, EC 4.3.2.2). Catalysed by adenylosuccinate lyase: CFH99_21115.
3) AMP <=> ADP. ATP + AMP <=> 2 ADP (R00127, EC 2.7.4.3). Catalysed by adenylate kinase: CFH99_06525, CFH99_22270.
4) ADP <=> ATP. ATP + NDP <=> ADP + Nucleoside triphosphate (R00331, EC 2.7.4.6). Catalysed by nucleoside-diphosphate kinase: CFH99_18100.

## Reaction sequence 5
1) GMP => Guanosine. GMP + H2O <=> Guanosine + Orthophosphate (R01227, EC 3.1.3.5). Catalysed by 5'-nucleotidase: CFH99_14465; 5'/3'-nucleotidase: CFH99_17725.
2) Guanosine <=> Guanine. Guanosine + Orthophosphate <=> Guanine + alpha-D-Ribose 1-phosphate (R02147, EC 2.4.2.1). Catalysed by purine-nucleoside phosphorylase: CFH99_18700; purine-nucleoside/S-methyl-5'-thioadenosine phosphorylase / adenosine deaminase: CFH99_10750; purine/pyrimidine-nucleoside phosphorylase: CFH99_05780.
3) Guanine => Xanthine. Guanine + H2O <=> Xanthine + Ammonia (R01676, EC 3.5.4.3). Catalysed by guanine deaminase: CFH99_02295.
4) Xanthine => Urate. Reaction R02103 (CFH99_02310, xdhB), as in step 7 of reaction sequence 3.

## Reaction sequence 6
1) ADP => dADP. dADP + Thioredoxin disulfide + H2O <=> Thioredoxin + ADP (R02017, EC 1.17.4.1). Catalysed by ribonucleoside-diphosphate reductase alpha chain: CFH99_05750.
2) dADP <=> dATP. ATP + dADP <=> ADP + dATP (R01137, EC 2.7.4.6). Catalysed by nucleoside-diphosphate kinase: CFH99_18100.
3) New starting compound: GDP => dGDP. dGDP + Thioredoxin disulfide + H2O <=> GDP + Thioredoxin (R02019, EC 1.17.4.1). Catalysed by ribonucleoside-diphosphate reductase alpha chain: CFH99_05750.
4) dGDP <=> dGTP. ATP + dGDP <=> ADP + dGTP (R01857, EC 2.7.4.6). Catalysed by nucleoside-diphosphate kinase: CFH99_18100.
5) New starting compound: CDP => dCDP. dCDP + Thioredoxin disulfide + H2O <=> Thioredoxin + CDP (R02024, EC 1.17.4.1). Catalysed by ribonucleoside-diphosphate reductase alpha chain: CFH99_05750.
6) dCDP <=> dCTP. ATP + dCDP <=> ADP + dCTP (R02326, EC 2.7.4.6). Catalysed by nucleoside-diphosphate kinase: CFH99_18100.
7) New starting compound: UDP <=> dUDP. dUDP + Thioredoxin disulfide + H2O <=> Thioredoxin + UDP (R02018, EC 1.17.4.1). Catalysed by ribonucleoside-diphosphate reductase alpha chain: CFH99_05750.
8) dUDP <=> dUTP. ATP + dUDP <=> ADP + dUTP (R02331, EC 2.7.4.6). Catalysed by nucleoside-diphosphate kinase: CFH99_18100.

## Reaction sequence 7
1) UDP <=> dUDP. Reaction R02018 (CFH99_05750), as in step 7 of reaction sequence 6.
2) dUDP <=> dUTP. Reaction R02331 (CFH99_18100), as in step 8 of reaction sequence 6.
3) dUTP => dUMP. dUTP + H2O <=> dUMP + Diphosphate (R02100, EC 3.6.1.23). Catalysed by dUTP diphosphatase: CFH99_11300.
4) dUMP => dTMP. dUMP + 5,10-Methylenetetrahydrofolate <=> Dihydrofolate + dTMP (R02101, EC 2.1.1.45). Catalysed by thymidylate synthase: CFH99_14510.
5) dTMP => dTDP. ATP + dTMP <=> ADP + dTDP (R02094, EC 2.7.4.9). Catalysed by dTMP kinase: tmk (CFH99_01990).
6) dTDP <=> dTTP. ATP + dTDP <=> ADP + dTTP (R02093, EC 2.7.4.6). Catalysed by nucleoside-diphosphate kinase: CFH99_18100.

## Further reactions
  Adenine <=> AMP. AMP + Diphosphate <=> Adenine + 5-Phospho-alpha-D-ribose 1-diphosphate (R00190, EC 2.4.2.7). Catalysed by adenine phosphoribosyltransferase: CFH99_13950.
  Hypoxanthine => IMP. IMP + Diphosphate <=> Hypoxanthine + 5-Phospho-alpha-D-ribose 1-diphosphate (R01132, EC 2.4.2.8). Catalysed by hypoxanthine phosphoribosyltransferase: hpt (CFH99_02885).
  dGTP => Deoxyguanosine. dGTP + H2O <=> Deoxyguanosine + Triphosphate (R01856, EC 3.1.5.1). Catalysed by dGTPase: CFH99_16115.
  dGMP => Deoxyguanosine. dGMP + H2O <=> Deoxyguanosine + Orthophosphate (R01968, EC 3.1.3.5). Catalysed by 5'-nucleotidase: CFH99_14465; 5'/3'-nucleotidase: CFH99_17725.
  Deoxyguanosine <=> Guanine. Deoxyguanosine + Orthophosphate <=> Guanine + 2-Deoxy-D-ribose 1-phosphate (R01969, EC 2.4.2.1). Catalysed by purine-nucleoside phosphorylase: CFH99_18700.
  Guanine => GMP. GMP + Diphosphate <=> Guanine + 5-Phospho-alpha-D-ribose 1-diphosphate (R01229, EC 2.4.2.8). Catalysed by hypoxanthine phosphoribosyltransferase: hpt.
  dGMP <=> dGDP. ATP + dGMP <=> ADP + dGDP (R02090, EC 2.7.4.8). Catalysed by guanylate kinase: CFH99_13730.
  Uracil => UMP. UMP + Diphosphate <=> Uracil + 5-Phospho-alpha-D-ribose 1-diphosphate (R00966, EC 2.4.2.9). Catalysed by uracil phosphoribosyltransferase: CFH99_22255; pyrimidine operon attenuation protein / uracil phosphoribosyltransferase: CFH99_13780.
  UMP => Uridine. UMP + H2O <=> Uridine + Orthophosphate (R00963, EC 3.1.3.5). Catalysed by 5'-nucleotidase: CFH99_14465; 5'/3'-nucleotidase: CFH99_17725.
  Uridine => UMP. ATP + Uridine <=> ADP + UMP (R00964, EC 2.7.1.48). Catalysed by uridine kinase: CFH99_18825.
  Uridine => UMP. GTP + Uridine <=> GDP + UMP (R00968, EC 2.7.1.48). Catalysed by uridine kinase: CFH99_18825.
  Uridine <=> Uracil. Uridine + Orthophosphate <=> Uracil + alpha-D-Ribose 1-phosphate (R01876, EC 2.4.2.2). Catalysed by purine/pyrimidine-nucleoside phosphorylase: CFH99_05780.
  CMP => Cytidine. CMP + H2O <=> Cytidine + Orthophosphate (R00511, EC 3.1.3.5). Catalysed by 5'-nucleotidase: CFH99_14465; 5'/3'-nucleotidase: CFH99_17725.
  Cytidine => CMP. ATP + Cytidine <=> ADP + CMP (R00513, EC 2.7.1.48). Catalysed by uridine kinase: CFH99_18825.
  CMP <=> CDP. ATP + CMP <=> ADP + CDP (R00512, EC 2.7.4.25). Catalysed by CMP/dCMP kinase: CFH99_12000.
  Cytidine => CMP. GTP + Cytidine <=> GDP + CMP (R00517, EC 2.7.1.48). Catalysed by uridine kinase: CFH99_18825.
  Cytidine => Uridine. Cytidine + H2O <=> Uridine + Ammonia (R01878, EC 3.5.4.5). Catalysed by cytidine deaminase: CFH99_18850.
  Cytidine <=> Cytosine. Cytidine + Orthophosphate <=> Cytosine + alpha-D-Ribose 1-phosphate (R02296, EC 2.4.2.2). Catalysed by purine/pyrimidine-nucleoside phosphorylase: CFH99_05780.
  dUMP => dUDP. ATP + dUMP <=> ADP + dUDP (R02098, EC 2.7.4.9). Catalysed by dTMP kinase: tmk.
  dUMP => Deoxyuridine. dUMP + H2O <=> Deoxyuridine + Orthophosphate (R02102, EC 3.1.3.5). Catalysed by 5'-nucleotidase: CFH99_14465; 5'/3'-nucleotidase: CFH99_17725.
  Deoxyuridine => dUMP. ATP + Deoxyuridine <=> ADP + dUMP (R02099, EC 2.7.1.21). Catalysed by thymidine kinase: CFH99_15430.
  dCMP => Deoxycytidine. dCMP + H2O <=> Deoxycytidine + Orthophosphate (R01664, EC 3.1.3.5). Catalysed by 5'-nucleotidase: CFH99_14465; 5'/3'-nucleotidase: CFH99_17725.
  dCMP <=> dCDP. ATP + dCMP <=> ADP + dCDP (R01665, EC 2.7.4.25). Catalysed by CMP/dCMP kinase: CFH99_12000.
  Deoxycytidine => Deoxyuridine. Deoxycytidine + H2O <=> Deoxyuridine + Ammonia (R02485, EC 3.5.4.5). Catalysed by cytidine deaminase: CFH99_18850.
  dCTP => dUTP. dCTP + H2O <=> dUTP + Ammonia (R02325, EC 3.5.4.13). Catalysed by dCTP deaminase: CFH99_21635.
  dTMP => Thymidine. dTMP + H2O <=> Thymidine + Orthophosphate (R01569, EC 3.1.3.5). Catalysed by 5'-nucleotidase: CFH99_14465; 5'/3'-nucleotidase: CFH99_17725.
  Thymidine => dTMP. ATP + Thymidine <=> ADP + dTMP (R01567, EC 2.7.1.21). Catalysed by thymidine kinase: CFH99_15430.
  Thymidine <=> Thymine. Thymidine + Orthophosphate <=> Thymine + 2-Deoxy-D-ribose 1-phosphate (R01570, EC 2.4.2.2, 2.4.2.4). Catalysed by thymidine phosphorylase: CFH99_18845; purine/pyrimidine-nucleoside phosphorylase: CFH99_05780.
  dTTP => dTMP. dTTP + H2O <=> dTMP + Diphosphate (R11323, EC 3.6.1.-). Catalysed by nucleoside triphosphate pyrophosphatase: CFH99_18475.
  Adenosine <=> AMP. ATP + Adenosine <=> ADP + AMP (R00185, EC 2.7.1.20). Catalysed by adenosine kinase: CFH99_10300.
  Adenosine <=> Adenine. Adenosine + Orthophosphate <=> Adenine + alpha-D-Ribose 1-phosphate (R01561, EC 2.4.2.1). Catalysed by purine-nucleoside phosphorylase: CFH99_18700; purine-nucleoside/S-methyl-5'-thioadenosine phosphorylase / adenosine deaminase: CFH99_10750; purine/pyrimidine-nucleoside phosphorylase: CFH99_05780.
  Xanthine => Xanthosine 5'-phosphate. Xanthosine 5'-phosphate + Diphosphate <=> Xanthine + 5-Phospho-alpha-D-ribose 1-diphosphate (R02142, EC 2.4.2.8). Catalysed by hypoxanthine phosphoribosyltransferase: hpt.
  Xanthosine 5'-phosphate => Xanthosine. Xanthosine 5'-phosphate + H2O <=> Xanthosine + Orthophosphate (R02719, EC 3.1.3.5). Catalysed by 5'-nucleotidase: CFH99_14465; 5'/3'-nucleotidase: CFH99_17725.
  Xanthosine <=> Xanthine. Xanthosine + Orthophosphate <=> Xanthine + alpha-D-Ribose 1-phosphate (R02297, EC 2.4.2.1). Catalysed by purine-nucleoside phosphorylase: CFH99_18700; purine/pyrimidine-nucleoside phosphorylase: CFH99_05780.
  UTP => UMP. UTP + H2O <=> UMP + Diphosphate (R00662, EC 3.6.1.-). Catalysed by nucleoside triphosphate pyrophosphatase: CFH99_18475.
  CTP => CMP. CTP + H2O <=> CMP + Diphosphate (R00515, EC 3.6.1.-). Catalysed by nucleoside triphosphate pyrophosphatase: CFH99_18475.
  XTP => Xanthosine 5'-phosphate. XTP + H2O <=> Xanthosine 5'-phosphate + Diphosphate (R02720, EC 3.6.1.66). Catalysed by XTP/dITP diphosphohydrolase: rdgB (CFH99_07615).
  dIDP <=> dITP. ATP + dIDP <=> ADP + dITP (R03530, EC 2.7.4.6). Catalysed by nucleoside-diphosphate kinase: CFH99_18100.
  dITP => 2'-Deoxyinosine 5'-phosphate. dITP + H2O <=> 2'-Deoxyinosine 5'-phosphate + Diphosphate (R03531, EC 3.6.1.66). Catalysed by XTP/dITP diphosphohydrolase: rdgB.
  2'-Deoxyinosine 5'-phosphate => Deoxyinosine. 2'-Deoxyinosine 5'-phosphate + H2O <=> Deoxyinosine + Orthophosphate (R12958, EC 3.1.3.5). Catalysed by 5'-nucleotidase: CFH99_14465; 5'/3'-nucleotidase: CFH99_17725.
  Deoxyinosine <=> Hypoxanthine. Deoxyinosine + Orthophosphate <=> Hypoxanthine + 2-Deoxy-D-ribose 1-phosphate (R02748, EC 2.4.2.1). Catalysed by purine-nucleoside phosphorylase: CFH99_18700.
  IDP <=> ITP. ATP + IDP <=> ADP + ITP (R00722, EC 2.7.4.6). Catalysed by nucleoside-diphosphate kinase: CFH99_18100.
  dAMP <=> dADP. ATP + dAMP <=> ADP + dADP (R01547, EC 2.7.4.3). Catalysed by adenylate kinase: CFH99_06525, CFH99_22270.
  dAMP => Deoxyadenosine. dAMP + H2O <=> Deoxyadenosine + Orthophosphate (R02088, EC 3.1.3.5). Catalysed by 5'-nucleotidase: CFH99_14465; 5'/3'-nucleotidase: CFH99_17725.
  Deoxyadenosine => Deoxyinosine. Deoxyadenosine + H2O <=> Deoxyinosine + Ammonia (R02556, EC 3.5.4.4). Catalysed by adenosine deaminase: CFH99_03675, CFH99_18835.
  Deoxyadenosine <=> Adenine. Deoxyadenosine + Orthophosphate <=> Adenine + 2-Deoxy-D-ribose 1-phosphate (R02557, EC 2.4.2.1). Catalysed by purine-nucleoside phosphorylase: CFH99_18700.

Name of this pathway: Nucleotide metabolism - Nocardioides aromaticivorans
KEGG pathway naro01232
Class: Pathway map

## Modules complete in this genome
  Adenine ribonucleotide biosynthesis, IMP => ADP,ATP (M00049)
  Guanine ribonucleotide biosynthesis, IMP => GDP,GTP (M00050)
  Pyrimidine ribonucleotide biosynthesis, UMP => UDP/UTP,CDP/CTP (M00052)
  Guanine ribonucleotide degradation, GMP => Urate (M00959)
  Adenine ribonucleotide degradation, AMP => Urate (M00958)
